Histidine metabolism in Salmonella enterica subsp enterica serovar Enteritidis str CDC 2010K 1455
Subsystem of AGORA2 Salmonella enterica subsp enterica serovar Enteritidis str CDC 2010K 1455, a genome-scale metabolic model of Salmonella enterica subsp enterica serovar Enteritidis str CDC 2010K 1455, version 2.01. It holds 17 reactions and 15 genes.

1. ATP phosphoribosyltransferase, EC 2.4.2.17
   ATP + 5-Phospho-alpha-D-ribose 1-diphosphate => Diphosphate + 1-(5-Phosphoribosyl)-ATP  (cytosol)
   Genes: 886724.3.3231_1.peg

2. phosphoribosyl-ATP pyrophosphatase, EC 3.6.1.31
   H2O + 1-(5-Phosphoribosyl)-ATP => H+ + Diphosphate + 1-(5-Phosphoribosyl)-AMP  (cytosol)
   Genes: 886724.3.3224_5_4.peg

3. phosphoribosyl-AMP cyclohydrolase, EC 3.5.4.19
   H2O + 1-(5-Phosphoribosyl)-AMP => 1-(5-Phosphoribosyl)-5-[(5-phosphoribosylamino)methylideneamino]imidazole-4-carboxamide  (cytosol)
   Genes: 886724.3.3224_5_4.peg

4. 1-(5-phosphoribosyl)-5-[(5-phosphoribosylamino)methylideneamino)imidazole-4-carboxamide isomerase, EC 5.3.1.16
   1-(5-Phosphoribosyl)-5-[(5-phosphoribosylamino)methylideneamino]imidazole-4-carboxamide <=> 5-[(5-phospho-1-deoxyribulos-1-ylamino)methylideneamino]-1-(5-phosphoribosyl)imidazole-4-carboxamide  (cytosol)
   Genes: 886724.3.3226_6.peg

5. Imidazole-glycerol-3-phosphate synthase, EC 2.4.2.-
   L-glutamine + 5-[(5-phospho-1-deoxyribulos-1-ylamino)methylideneamino]-1-(5-phosphoribosyl)imidazole-4-carboxamide => 5-Amino-1-(5-Phospho-D-ribosyl)imidazole-4-carboxamide + D-erythro-1-(Imidazol-4-yl)glycerol 3-phosphate + L-glutamate + H+  (cytosol)
   Genes: 886724.3.3227_7.peg

6. imidazoleglycerol-phosphate dehydratase, EC 4.2.1.19
   D-erythro-1-(Imidazol-4-yl)glycerol 3-phosphate => H2O + 3-(Imidazol-4-yl)-2-oxopropyl phosphate  (cytosol)
   Genes: 886724.3.3228_11_8.peg

7. Histidinol-phosphate aminotransferase (EC 2.6.1.9)
   2-Oxoglutarate + L-Histidinol phosphate <=> L-glutamate + 3-(Imidazol-4-yl)-2-oxopropyl phosphate  (cytosol)
   Genes: 886724.3.3229_9.peg

8. histidinol-phosphatase, EC 3.1.3.15
   H2O + L-Histidinol phosphate => L-Histidinol + phosphate  (cytosol)
   Genes: 886724.3.3228_11_8.peg

9. histidinol dehydrogenase, EC 1.1.1.23
   H2O + L-Histidinol + 2 NAD+ => 3 H+ + L-histidine + 2 NADH  (cytosol)
   Genes: 886724.3.3230_15.peg

10. Histidase, EC 4.3.1.3
   L-histidine => Ammonium + Urocanate  (cytosol)
   Genes: SEEE1455_RS31650

11. Urocanase, EC 4.2.1.49
   H2O + Urocanate => 4-Imidazolone-5-propanoate  (cytosol)
   Genes: SEEE1455_RS31645

12. Imidazolonepropionase, EC 3.5.2.7
   4-Imidazolone-5-propanoate + H2O => N-Formimidoyl-L-glutamate + H+  (cytosol)
   Genes: SEEE1455_RS31630

13. formimidoylglutamase, EC 3.5.3.8
   N-Formimidoyl-L-glutamate + H2O + H+ => Formamide + L-glutamate  (cytosol)
   Genes: SEEE1455_RS31635

14. L-histidinol:NAD+ oxidoreductase
   L-Histidinol + NAD+ <=> H+ + L-Histidinal + NADH  (cytosol)
   Genes: SEEE1455_RS38920

15. L-histidinal:NAD+ oxidoreductase
   H2O + L-Histidinal + NAD+ => 2 H+ + L-histidine + NADH  (cytosol)
   Genes: SEEE1455_RS38920

16. Imidazole Acetaldeyde Dehydrogenase, EC 1.2.1.3
   H2O + imidazole-4-acetaldehyde + NAD+ => 2 H+ + imidazol-4-ylacetate + NADH  (cytosol)
   Genes: SEEE1455_RS35030

17. iad[c] amidohydrolase, EC 3.5.1.4
   H2O + Indole-3-acetamide => indole-3-acetate + Ammonium  (cytosol)
   Genes: SEEE1455_RS45545 or SEEE1455_RS43990